Prostaglandin biosynthesis in Homo sapiens
Subsystem of blankName (saracardoso/Metabolic_Models), a genome-scale metabolic model of Homo sapiens. It holds 61 reactions and 39 genes.

1. MAR01305, EC 1.14.99.1
   arachidonate + 2 O2 → prostaglandin G2  (endoplasmic reticulum)
   Genes: PTGS2 or PTGS1
   Evidence: PMID 4521806, 4776443 Closed in the default model.

2. MAR01307, EC 1.14.99.1
   2 H+ + prostaglandin G2 → H2O + prostaglandin H2  (endoplasmic reticulum)
   Genes: PTGS2 or PTGS1
   Evidence: PMID 4514999 Closed in the default model.

3. MAR01308, EC 5.3.99.4
   prostaglandin H2 → prostaglandin I2  (endoplasmic reticulum)
   Genes: PTGIS
   Evidence: PMID 15115769 Closed in the default model.

4. MAR01313, EC 5.3.99.5
   prostaglandin H2 → thromboxane A2  (endoplasmic reticulum)
   Genes: TBXAS1
   Evidence: PMID 7925341, 11465543 Closed in the default model.

5. MAR01315
   H2O + thromboxane A2 → thromboxane B2  (endoplasmic reticulum) Closed in the default model.

6. MAR01310
   6-oxo-prostaglandin F1alpha → H2O + prostaglandin I2  (endoplasmic reticulum)
   Evidence: PMID 10534257 Closed in the default model.

7. NAD Dependent 11-Hydroxythromboxane B2 Dehydrogenase
   11-dehydro-thromboxane B2 + H+ + NADH ⇌ NAD+ + thromboxane B2  (cytosol)

8. MAR01319
   6-oxo-prostaglandin E1 + H+ + NADH ⇌ 6-oxo-prostaglandin F1alpha + NAD+  (cytosol)

9. MAR01318
   6-oxo-prostaglandin F1alpha → H2O + prostaglandin I2  (cytosol) Closed in the default model.

10. MAR01320
   6-oxo-prostaglandin F1alpha + 2 H+ + 2 NADH ⇌ H2O + 2 NAD+ + prostaglandin F1alpha  (cytosol)

11. MAR01321, EC 4.2.1.-
   H2O + prostaglandin A2 ⇌ prostaglandin E2  (cytosol)
   Genes: RPP14 or SCARF2
   Evidence: PMID 10200320, 234423

12. MAR01324
   H2O + prostaglandin B2 ⇌ prostaglandin E2  (cytosol)
   Evidence: PMID 11447235

13. MAR01341, EC 3.1.-.-
   H2O + prostaglandin-PGE2-glyceryl ester ⇌ glycerol + H+ + prostaglandin E2  (cytosol)
   Evidence: PMID 11447235

14. MAR01342, EC 3.1.-.-
   H2O + prostaglandin-PGE2-1-glyceryl ester ⇌ glycerol + H+ + prostaglandin E2  (cytosol)
   Evidence: PMID 11447235

15. MAR01343, EC 3.1.-.-
   H2O + prostaglandin-PGE2-3-glyceryl ester ⇌ glycerol + H+ + prostaglandin E2  (cytosol)
   Evidence: PMID 11447235

16. MAR01347, EC 3.5.1.99
   2-arachidonoylglycerol + H2O ⇌ arachidonate + glycerol + H+  (cytosol)
   Genes: FAAH
   Evidence: PMID 12023533, 11585048

17. MAR01346, EC 3.5.1.99
   arachidonate + ethanolamine → anandamide + H2O  (cytosol)
   Genes: FAAH
   Evidence: PMID 11585048, 12023533, 12060782, 11585048

18. MAR01364
   arachidonate + O2- → 12-peroxy-(5Z,8Z,10E,14Z)-eicosatetraenoate + H+  (cytosol)
   Evidence: PMID 2123555 Closed in the default model.

19. MAR01365
   12-peroxy-(5Z,8Z,10E,14Z)-eicosatetraenoate + ascorbate + O2 → 11,15-cyclo-12,14-cycloperoxy-8-hydroperoxy-(5Z,9E)-eicosadienoate + monodehydroascorbate  (cytosol)
   Evidence: PMID 2123555

20. MAR01366
   11,15-cyclo-12,14-cycloperoxy-8-hydroperoxy-(5Z,9E)-eicosadienoate + 4 H+ ⇌ 11,15-cyclo-8,12,14-trihydroxy-(5Z,9E)-eicosadienoic acid + H2O  (cytosol)
   Evidence: PMID 2123555

21. MAR01322, EC 5.3.-.-
   prostaglandin A2 → prostaglandin C2  (cytosol)
   Evidence: PMID 234423 Closed in the default model.

22. MAR01323, EC 5.3.3.9
   prostaglandin B2 → prostaglandin C2  (cytosol)
   Evidence: PMID 234423 Closed in the default model.

23. MAR01328
   15-keto-prostaglandin F2alpha + H+ + NADH ⇌ NAD+ + prostaglandin F2alpha  (cytosol)

24. MAR01325, EC 1.1.1.188
   NAD+ + prostaglandin F2alpha → H+ + NADH + prostaglandin H2  (cytosol)
   Genes: AKR1C3 Closed in the default model.

25. MAR01312, EC 5.3.99.3
   prostaglandin H2 → prostaglandin E2  (cytosol)
   Genes: PTGES3 or PTGES2 or PTGES
   Evidence: PMID 10922363 Closed in the default model.

26. MAR01330, EC 5.3.99.2
   prostaglandin H2 → prostaglandin D2  (cytosol)
   Genes: PTGDS or HPGDS Closed in the default model.

27. MAR01329, EC 1.1.1.188
   H+ + NADPH + prostaglandin D2 ⇌ NADP+ + prostaglandin F2alpha  (cytosol)
   Genes: AKR1C3

28. MAR01326, EC 1.1.1.188
   NADP+ + prostaglandin F2alpha → H+ + NADPH + prostaglandin H2  (cytosol)
   Genes: AKR1C3
   Evidence: PMID 12543809, 7948008 Closed in the default model.

29. MAR01327, EC 1.1.1.184, 1.1.1.189
   NADP+ + prostaglandin F2alpha → H+ + NADPH + prostaglandin E2  (cytosol)
   Genes: DHRS4 or CBR1 or CBR3 or AKR1C3

30. MAR01332
   H2O + prostaglandin J2 ⇌ prostaglandin D2  (cytosol)
   Evidence: PMID 9755286, 10200320, 10200320, 11786541, 8521498, 8521498, 11786541

31. MAR01334
   15-deoxy-PGD2 + H2O ⇌ prostaglandin D2  (cytosol)
   Evidence: PMID 8521498, 11786541

32. MAR01336
   15-dehydro-prostaglandin D2 + H+ + NADPH ⇌ NADP+ + prostaglandin D2  (cytosol)

33. MAR01338
   15-deoxy-delta-12,14-PGD2 + H2O ⇌ prostaglandin D2  (cytosol)

34. MAR01383
   9-deoxy-delta12-PGD2 + H2O ⇌ 2 H+ + prostaglandin D2  (cytosol)
   Evidence: PMID 9755286

35. MAR01333
   H2O + prostaglandin J2 ⇌ prostaglandin D2  (endoplasmic reticulum)
   Evidence: PMID 9755286, 10200320, 10200320, 11786541, 8521498, 8521498, 11786541

36. MAR01335
   delta-12-prostaglandin J2 + H2O → prostaglandin D2  (endoplasmic reticulum)
   Evidence: PMID 9755286 Closed in the default model.

37. MAR01337
   13,14-dihydro-15-keto-PGD2 ⇌ 15-dehydro-prostaglandin D2 + 2 H+  (cytosol)

38. MAR01339, EC 5.3.99.5
   12(S)-HHT + H+ + malonic-dialdehyde → prostaglandin H2  (cytosol)
   Genes: TBXAS1
   Evidence: PMID 6812567, 6440597, 11097184, 6440597 Closed in the default model.

39. MAR01344, EC 1.1.1.141
   15-oxo-prostaglandin E2-glyceryl ester + H+ + NADPH ⇌ NADP+ + prostaglandin-PGE2-glyceryl ester  (cytosol)
   Genes: HPGD

40. MAR01345
   H2O + prostaglandin-PGB2-glyceryl ester ⇌ prostaglandin-PGE2-glyceryl ester  (cytosol)
   Evidence: PMID 11447235

41. MAR01350, EC 1.14.99.1
   2-arachidonoylglycerol + O2 → 12-hydroperoxyeicosatetraenoate-glyceryl-ester  (cytosol)
   Genes: PTGS2 or PTGS1
   Evidence: PMID 12244105

42. MAR01370, EC 2.5.1.18
   GSH + prostaglandin A2 ⇌ S-(PGA2)-glutathione  (cytosol)
   Genes: MGST1 or GSTO2 or GSTP1 or MGST2 or GSTT2 or GSTZ1 or GSTT2B or GSTM1 or GSTM5 or GSTM3 or MGST3 or PTGES or GSTO1 or HPGDS or GSTM4 or GSTA4 or GSTA3 or GSTA5 or GSTK1 or GSTM2 or GSTA1 or GSTA2
   Evidence: PMID 9755286

43. MAR01374
   15-deoxy-delta-12,14-PGJ2 + H2O ⇌ delta-12-prostaglandin J2  (cytosol)

44. MAR01373
   delta-12-prostaglandin J2 ⇌ prostaglandin J2  (cytosol)

45. MAR01367, EC 1.1.1.188, 2.5.1.18
   GSH + prostaglandin J2 ⇌ S-(PGJ2)-glutathione  (cytosol)
   Genes: MGST1 or GSTO2 or GSTP1 or MGST2 or GSTT2 or GSTZ1 or GSTT2B or GSTM1 or GSTM5 or GSTM3 or MGST3 or PTGES or GSTO1 or HPGDS or GSTM4 or GSTA4 or GSTA3 or GSTA5 or AKR1C3 or GSTK1 or GSTM2 or GSTA1 or GSTA2
   Evidence: PMID 9755286, 9755286

46. MAR01379, EC 2.5.1.18
   delta-12-prostaglandin J2 + GSH ⇌ S-(9-deoxy-delta9,12-PGD2)-glutathione  (cytosol)
   Genes: MGST1 or GSTO2 or GSTP1 or MGST2 or GSTT2 or GSTZ1 or GSTT2B or GSTM1 or GSTM5 or GSTM3 or MGST3 or PTGES or GSTO1 or HPGDS or GSTM4 or GSTA4 or GSTA3 or GSTA5 or GSTK1 or GSTM2 or GSTA1 or GSTA2
   Evidence: PMID 9755286

47. MAR01382, EC 1.1.1.188
   H+ + NADPH + S-(9-deoxy-delta9,12-PGD2)-glutathione ⇌ NADP+ + S-(11-OH-9-deoxy-delta9,12-PGD2)-glutathione  (cytosol)
   Genes: AKR1C3
   Evidence: PMID 9755286

48. MAR01375
   15-deoxy-prostaglandin J2 + H2O → prostaglandin J2  (cytosol)
   Evidence: PMID 10200320, 8521498, 11786541 Closed in the default model.

49. MAR01376
   15-deoxy-prostaglandin J2 + H2O → delta-12-prostaglandin J2  (cytosol)
   Evidence: PMID 11786541, 8521498, 11786541, 8521498 Closed in the default model.

50. MAR01384, EC 2.5.1.18
   9-deoxy-delta12-PGD2 + GSH ⇌ S-(9-deoxy-delta12-PGD2)-glutathione  (cytosol)
   Genes: MGST1 or GSTO2 or GSTP1 or MGST2 or GSTT2 or GSTZ1 or GSTT2B or GSTM1 or GSTM5 or GSTM3 or MGST3 or PTGES or GSTO1 or HPGDS or GSTM4 or GSTA4 or GSTA3 or GSTA5 or GSTK1 or GSTM2 or GSTA1 or GSTA2
   Evidence: PMID 9755286

51. MAR01387, EC 1.1.1.188
   H+ + NADPH + S-(9-deoxy-delta12-PGD2)-glutathione ⇌ NADP+ + S-(11-hydroxy-9-deoxy-delta12-PGD2)-glutathione  (cytosol)
   Genes: AKR1C3
   Evidence: PMID 9755286

52. MAR01388, EC 1.13.11.33
   dihomo-gamma-linolenate + O2 → 15-HpETrE  (cytosol)
   Genes: ALOX15 or ALOX15B

53. MAR01389
   15(S)-HETrE + H2O ⇌ 15-HpETrE + 2 H+  (cytosol)
   Evidence: PMID 10617998, 1329675

54. MAR01390, EC 1.14.99.1
   dihomo-gamma-linolenate + 2 O2 → prostaglandin G1  (cytosol)
   Genes: PTGS2 or PTGS1
   Evidence: PMID 9115911, 9732298 Closed in the default model.

55. MAR01391, EC 1.14.99.1
   dihomo-gamma-linolenate + 2 O2 → prostaglandin G1  (endoplasmic reticulum)
   Genes: PTGS2 or PTGS1
   Evidence: PMID 9115911, 9732298

56. MAR01393, EC 1.14.99.1
   2 H+ + prostaglandin G1 ⇌ H2O + prostaglandin H1  (endoplasmic reticulum)
   Genes: PTGS2 or PTGS1

57. MAR01395, EC 4.2.1.-
   H2O + prostaglandin A1 → prostaglandin E1  (cytosol)
   Genes: RPP14 or SCARF2
   Evidence: PMID 234423 Closed in the default model.

58. MAR01394, EC 5.3.99.3
   prostaglandin E1 → prostaglandin H1  (cytosol)
   Genes: PTGES3 or PTGES2 or PTGES
   Evidence: PMID 9732298, 9115911 Closed in the default model.

59. MAR01398, EC 2.5.1.18
   GSH + prostaglandin A1 ⇌ S-(PGA1)-glutathione  (cytosol)
   Genes: MGST1 or GSTO2 or GSTP1 or MGST2 or GSTT2 or GSTZ1 or GSTT2B or GSTM1 or GSTM5 or GSTM3 or MGST3 or PTGES or GSTO1 or HPGDS or GSTM4 or GSTA4 or GSTA3 or GSTA5 or GSTK1 or GSTM2 or GSTA1 or GSTA2
   Evidence: PMID 9755286

60. MAR01401, EC 5.3.3.9
   prostaglandin A1 → prostaglandin C1  (cytosol)
   Evidence: PMID 234423 Closed in the default model.

61. MAR01402, EC 5.3.3.9
   prostaglandin B1 → prostaglandin C1  (cytosol)
   Evidence: PMID 234423 Closed in the default model.